Model Exported from COBRA Toolbox (hongzhonglu/yeast_GEM_multi_omics_analysis): Transport [erm, er]
Organism: Saccharomyces cerevisiae S288C
4 reactions.

reaction | equation | compartment | EC | gene rule | PMID
lignoceric acid transport, ER membrane-ER | lignoceric acid (s_2869) ⇌ lignoceric acid (s_1085) | cytoplasm | - | - | -
cerotic acid transport, ER membrane-ER | cerotic acid (s_2870) ⇌ cerotic acid (s_0507) | cytoplasm | - | - | -
ergosterol transport, ER-ER membrane | ergosterol (s_0667) ⇌ ergosterol (s_3441) | cytoplasm | - | - | -
phosphate transport, ER-ER membrane | phosphate (s_1323) → phosphate (s_2966) | cytoplasm | - | - | -